279808.8 (emmamglass/PATHGENN): fatty acid beta-oxidation II (peroxisome)
Organism: Staphylococcus haemolyticus JCSC1435
3 reactions and 1 gene.
The model file names no subsystems; reactions are grouped by the subsystem or pathway that their identifiers have in BiGG, VMH, KEGG or MetaCyc, so a group may be only a fragment of its pathway.
The model names genes by KEGG entries, such as boz:DBV39_08730. These are probably homologs, not this organism's own genes.

- Myristoyl-CoA + O2 => H2O2 + (2E)-Tetradecenoyl-CoA in the cytosol. Acyl-Coa Oxidase (EC 1.3.3.6), encoded by boz:DBV39_08730.
- O2 + Palmitoyl-CoA => H2O2 + (2E)-Hexadecenoyl-CoA in the cytosol. Acyl-Coa Oxidase (EC 1.3.3.6), encoded by boz:DBV39_08730.
- Hexanoyl-CoA + O2 => H2O2 + (2E)-Hexenoyl-CoA in the cytosol. Acyl-Coa Oxidase (EC 1.3.3.6), encoded by boz:DBV39_08730.